Lactobacillus gasseri strain 505 (Tjmoutinho/Lactobacillus): Pyrimidine metabolism
Organism: Lactobacillus gasseri
36 reactions and 34 genes.
The model file names no subsystems; reactions are grouped by the subsystem or pathway that their identifiers have in BiGG, VMH, KEGG or MetaCyc, so a group may be only a fragment of its pathway.

1. ATP:CMP phosphotransferase, EC 2.7.4.14, 2.7.4.25
   ATP + CMP + H+ <=> ADP + CDP  (cytosol)
   Genes: 1596__SBML_DOT&SBML_DOT__peg_._978

2. 2'-Deoxycytidine diphosphate:oxidized-thioredoxin 2'-oxidoreductase, EC 1.17.4.1
   CDP + trdrd => H2O + dCDP + trdox  (cytosol)
   Genes: (1596__SBML_DOT&SBML_DOT__peg_._1485 or 1596__SBML_DOT&SBML_DOT__peg_._2052) and 1596__SBML_DOT&SBML_DOT__peg_._2051 and 1596__SBML_DOT&SBML_DOT__peg_._2053

3. ATP:dCMP phosphotransferase, EC 2.7.4.14, 2.7.4.25
   ATP + H+ + dCMP <=> ADP + dCDP  (cytosol)
   Genes: 1596__SBML_DOT&SBML_DOT__peg_._978

4. NADPH:oxidized-thioredoxin oxidoreductase, EC 1.6.4.5, 1.8.1.9
   NADPH + H+ + trdox <=> NADP + trdrd  (cytosol)
   Genes: 1596__SBML_DOT&SBML_DOT__peg_._1976 or 1596__SBML_DOT&SBML_DOT__peg_._341

5. 2'-Deoxyuridine 5'-triphosphate:oxydized-thioredoxin 2'-oxidoreductase, EC 1.17.4.2
   CTP + trdrd => H2O + dCTP + trdox  (cytosol)
   Genes: 1596__SBML_DOT&SBML_DOT__peg_._1426

6. 2'-Deoxyuridine 5'-triphosphate:oxydized-thioredoxin 2'-oxidoreductase, EC 1.17.4.2
   UTP + trdrd => H2O + dUTP + trdox  (cytosol)
   Genes: 1596__SBML_DOT&SBML_DOT__peg_._1426

7. dUTP nucleotidohydrolase, EC 3.6.1.19, 3.6.1.23
   H2O + dUTP => PPi + 2 H+ + dUMP  (cytosol)
   Genes: 1596__SBML_DOT&SBML_DOT__peg_._1809

8. ATP:deoxyuridine 5'-phosphotransferase, EC 2.7.1.21
   ATP + Deoxyuridine <=> ADP + H+ + dUMP  (cytosol)
   Genes: 1596__SBML_DOT&SBML_DOT__peg_._1603

9. ATP:dUMP phosphotransferase, EC 2.7.4.4, 2.7.4.9
   ATP + H+ + dUMP <=> ADP + dUDP  (cytosol)
   Genes: 1596__SBML_DOT&SBML_DOT__peg_._145

10. 5,10-Methylenetetrahydrofolate:dUMP C-methyltransferase, EC 2.1.1.45
   5-10-Methylenetetrahydrofolate + dUMP => dTMP + Dihydrofolate  (cytosol)
   Genes: 1596__SBML_DOT&SBML_DOT__peg_._1912

11. ATP:thymidine 5'-phosphotransferase, EC 2.7.1.21
   ATP + Thymidine <=> ADP + H+ + dTMP  (cytosol)
   Genes: 1596__SBML_DOT&SBML_DOT__peg_._1603

12. ATP:dTMP phosphotransferase, EC 2.7.4.12, 2.7.4.13, 2.7.4.9
   ATP + H+ + dTMP <=> ADP + dTDP  (cytosol)
   Genes: 1596__SBML_DOT&SBML_DOT__peg_._1347

13. 2'-Deoxyuridine 5'-diphosphate:oxidized-thioredoxin 2'-oxidoreductase, EC 1.17.4.1
   UDP + trdrd => H2O + dUDP + trdox  (cytosol)
   Genes: (1596__SBML_DOT&SBML_DOT__peg_._1485 or 1596__SBML_DOT&SBML_DOT__peg_._2052) and 1596__SBML_DOT&SBML_DOT__peg_._2051 and 1596__SBML_DOT&SBML_DOT__peg_._2053

14. dCMP aminohydrolase, EC 3.5.4.12
   H2O + H+ + dCMP => NH3 + dUMP  (cytosol)
   Genes: 1596__SBML_DOT&SBML_DOT__peg_._1387

15. Orotidine-5'-phosphate:diphosphate phospho-alpha-D-ribosyl-transferase, EC 2.4.2.10
   PRPP + Orotate => PPi + H+ + Orotidylic acid  (cytosol)
   Genes: 1596__SBML_DOT&SBML_DOT__peg_._241

16. orotidine-5'-phosphate carboxy-lyase (UMP-forming), EC 4.1.1.23
   H+ + Orotidylic acid => CO2 + UMP  (cytosol)
   Genes: 1596__SBML_DOT&SBML_DOT__peg_._242

17. GTP:uridine 5'-phosphotransferase, EC 2.7.1.48
   GTP + Uridine <=> GDP + H+ + UMP  (cytosol)
   Genes: 1596__SBML_DOT&SBML_DOT__peg_._506

18. ATP:UMP phosphotransferase, EC 2.7.4.14, 2.7.4.22, 2.7.4.4
   ATP + H+ + UMP <=> ADP + UDP  (cytosol)
   Genes: 1596__SBML_DOT&SBML_DOT__peg_._1785 or 1596__SBML_DOT&SBML_DOT__peg_._145

19. ATP:uridine 5'-phosphotransferase, EC 2.7.1.48
   ATP + Uridine <=> ADP + H+ + UMP  (cytosol)
   Genes: 1596__SBML_DOT&SBML_DOT__peg_._506

20. ITP:uridine 5'-phosphotransferase, EC 2.7.1.48
   ITP + Uridine <=> H+ + IDP + UMP  (cytosol)
   Genes: 1596__SBML_DOT&SBML_DOT__peg_._506

21. ITP:cytidine 5'-phosphotransferase, EC 2.7.1.48
   ITP + Cytidine <=> CMP + H+ + IDP  (cytosol)
   Genes: 1596__SBML_DOT&SBML_DOT__peg_._978

22. (S)-Dihydroorotate amidohydrolase, EC 3.5.2.3
   H2O + S-Dihydroorotate <=> H+ + N-Carbamoyl-L-aspartate  (cytosol)
   Genes: 1596__SBML_DOT&SBML_DOT__peg_._246

23. GTP:cytidine 5'-phosphotransferase, EC 2.7.1.-, 2.7.1.48
   GTP + Cytidine <=> GDP + CMP + H+  (cytosol)
   Genes: 1596__SBML_DOT&SBML_DOT__peg_._506

24. 2',3'-Cyclic CMP 3'-nucleotidohydrolase, EC 3.1.4.16
   H2O + 2',3'-Cyclic CMP => H+ + 3'-CMP  (cytosol)
   Genes: 1596__SBML_DOT&SBML_DOT__peg_._965

25. 2',3'-Cyclic UMP 3'-nucleotidohydrolase, EC 3.1.4.16
   H2O + 2',3'-Cyclic UMP => H+ + 3'-UMP  (cytosol)
   Genes: 1596__SBML_DOT&SBML_DOT__peg_._965

26. UTP:L-glutamine amido-ligase (ADP-forming), EC 6.3.4.2
   H2O + ATP + L-Glutamine + UTP => ADP + Phosphate + L-Glutamate + CTP + 2 H+  (cytosol)
   Genes: 1596__SBML_DOT&SBML_DOT__peg_._1179

27. UTP:ammonia ligase(ADP-forming), EC 6.3.4.2
   ATP + NH3 + UTP <=> ADP + Phosphate + CTP + 2 H+  (cytosol)
   Genes: 1596__SBML_DOT&SBML_DOT__peg_._1179

28. hydrogen-carbonate:L-glutamine amido-ligase (ADP-forming, carbamate-phosphorylating), EC 6.3.5.5
   H2O + 2 ATP + L-Glutamine + H2CO3 => 2 ADP + Phosphate + L-Glutamate + 2 H+ + Carbamoylphosphate  (cytosol)
   Genes: (1596__SBML_DOT&SBML_DOT__peg_._247 or 1596__SBML_DOT&SBML_DOT__peg_._687) and (1596__SBML_DOT&SBML_DOT__peg_._248 or 1596__SBML_DOT&SBML_DOT__peg_._686)

29. Carbamoyl-phosphate:L-aspartate carbamoyltransferase, EC 2.1.3.2
   L-Aspartate + Carbamoylphosphate => Phosphate + H+ + N-Carbamoyl-L-aspartate  (cytosol)
   Genes: 1596__SBML_DOT&SBML_DOT__peg_._245

30. ATP:cytidine 5'-phosphotransferase, EC 2.7.1.-, 2.7.1.213, 2.7.1.48
   ATP + Cytidine <=> ADP + CMP + H+  (cytosol)
   Genes: 1596__SBML_DOT&SBML_DOT__peg_._506

31. UTP:cytidine 5'-phosphotransferase, EC 2.7.1.48
   UTP + Cytidine <=> UDP + CMP + H+  (cytosol)
   Genes: 1596__SBML_DOT&SBML_DOT__peg_._506

32. Deoxycytidine aminohydrolase, EC 3.5.4.14, 3.5.4.5
   H2O + H+ + Deoxycytidine => NH3 + Deoxyuridine  (cytosol)
   Genes: 1596__SBML_DOT&SBML_DOT__peg_._138

33. Cytidine aminohydrolase, EC 3.5.4.5
   H2O + H+ + Cytidine => NH3 + Uridine  (cytosol)
   Genes: 1596__SBML_DOT&SBML_DOT__peg_._138

34. Uridine:phosphate alpha-D-ribosyltransferase, EC 2.4.2.2, 2.4.2.3
   Phosphate + Uridine <=> Uracil + Ribose 1-phosphate  (cytosol)
   Genes: 1596__SBML_DOT&SBML_DOT__peg_._2078

35. uracil hydro-lyase (adding D-ribose 5-phosphate;pseudouridine-5'-phosphate-forming), EC 3.2.-.-, 4.2.1.70
   Uracil + ribose-5-phosphate => H2O + Pseudouridine 5'-phosphate  (cytosol)
   Genes: 1596__SBML_DOT&SBML_DOT__peg_._1887 and 1596__SBML_DOT&SBML_DOT__peg_._688 and 1596__SBML_DOT&SBML_DOT__peg_._975

36. UMP:diphosphate phospho-alpha-D-ribosyltransferase, EC 2.4.2.9
   Uracil + PRPP => PPi + H+ + UMP  (cytosol)
   Genes: (1596__SBML_DOT&SBML_DOT__peg_._244 or 1596__SBML_DOT&SBML_DOT__peg_._249) and 1596__SBML_DOT&SBML_DOT__peg_._1599

Genes: 1596__SBML_DOT&SBML_DOT__peg_._978, 1596__SBML_DOT&SBML_DOT__peg_._1426, 1596__SBML_DOT&SBML_DOT__peg_._242, 1596__SBML_DOT&SBML_DOT__peg_._1387, 1596__SBML_DOT&SBML_DOT__peg_._241, 1596__SBML_DOT&SBML_DOT__peg_._246, 1596__SBML_DOT&SBML_DOT__peg_._506, 1596__SBML_DOT&SBML_DOT__peg_._965, 1596__SBML_DOT&SBML_DOT__peg_._1603, 1596__SBML_DOT&SBML_DOT__peg_._1887, 1596__SBML_DOT&SBML_DOT__peg_._688, 1596__SBML_DOT&SBML_DOT__peg_._975, 1596__SBML_DOT&SBML_DOT__peg_._244, 1596__SBML_DOT&SBML_DOT__peg_._249, 1596__SBML_DOT&SBML_DOT__peg_._1599, 1596__SBML_DOT&SBML_DOT__peg_._1179, 1596__SBML_DOT&SBML_DOT__peg_._245, 1596__SBML_DOT&SBML_DOT__peg_._247, 1596__SBML_DOT&SBML_DOT__peg_._687, 1596__SBML_DOT&SBML_DOT__peg_._248, 1596__SBML_DOT&SBML_DOT__peg_._686, 1596__SBML_DOT&SBML_DOT__peg_._2078, 1596__SBML_DOT&SBML_DOT__peg_._145, 1596__SBML_DOT&SBML_DOT__peg_._138, 1596__SBML_DOT&SBML_DOT__peg_._1485, 1596__SBML_DOT&SBML_DOT__peg_._2052, 1596__SBML_DOT&SBML_DOT__peg_._2051, 1596__SBML_DOT&SBML_DOT__peg_._2053, 1596__SBML_DOT&SBML_DOT__peg_._1785, 1596__SBML_DOT&SBML_DOT__peg_._1809, 1596__SBML_DOT&SBML_DOT__peg_._1347, 1596__SBML_DOT&SBML_DOT__peg_._1976, 1596__SBML_DOT&SBML_DOT__peg_._341, 1596__SBML_DOT&SBML_DOT__peg_._1912